polyhydroxybutanoate biosynthesis in an organism or community that the file does not name
Subsystem of CC (cumbof/muODE), a genome-scale metabolic model of an organism or community that the file does not name. It holds 21 reactions and 3 genes.

1. Succinyl-CoA:acetyl-CoA C-acyltransferase (rxn00598_c0), EC 2.3.1.16, 2.3.1.9
   CoA + 3-Oxoadipyl-CoA -> Acetyl-CoA + Succinyl-CoA  (cytosol)
   Genes: CP102277_1_854 or CP102277_1_857

2. Acetyl-CoA:acetyl-CoA C-acetyltransferase (rxn00178_c0), EC 2.3.1.16, 2.3.1.9
   2 Acetyl-CoA <-> CoA + Acetoacetyl-CoA  (cytosol)
   Genes: CP102277_1_854 or CP102277_1_857

3. (S)-3-Hydroxybutanoyl-CoA:NADP+ oxidoreductase (rxn03861_c0), EC 1.1.1.157
   2 H+ + NADPH + Acetoacetyl-CoA -> NADP + 3-Hydroxybutanoyl-CoA  (cytosol)
   Genes: CP102277_1_859

4. acetyl-CoA:propanoyl-CoA 2-C-acetyltransferase (rxn00676_c0), EC 2.3.1.16, 2.3.1.9
   Acetyl-CoA + Propionyl-CoA <-> CoA + 2-Methylacetoacetyl-CoA  (cytosol)
   Genes: CP102277_1_854 or CP102277_1_857

5. butanoyl-CoA:acetyl-CoA C-butanoyltransferase (rxn00874_c0), EC 2.3.1.16, 2.3.1.9
   Acetyl-CoA + Butyryl-CoA <-> CoA + 3-Oxohexanoyl-CoA  (cytosol)
   Genes: CP102277_1_854 or CP102277_1_857

6. Octanoyl-CoA:acetyl-CoA C-acyltransferase (rxn02680_c0), EC 2.3.1.16, 2.3.1.9
   Acetyl-CoA + Octanoyl-CoA <-> CoA + 3-Oxodecanoyl-CoA  (cytosol)
   Genes: CP102277_1_854 or CP102277_1_857

7. myristoyl-CoA:acetylCoA C-myristoyltransferase (rxn02804_c0), EC 2.3.1.16, 2.3.1.9
   Acetyl-CoA + Myristoyl-CoA <-> CoA + 3-Oxopalmitoyl-CoA  (cytosol)
   Genes: CP102277_1_854 or CP102277_1_857

8. Decanoyl-CoA:acetyl-CoA C-acyltransferase (rxn03243_c0), EC 2.3.1.16, 2.3.1.9
   Acetyl-CoA + Decanoyl-CoA <-> CoA + 3-Oxododecanoyl-CoA  (cytosol)
   Genes: CP102277_1_854 or CP102277_1_857

9. Hexanoyl-CoA:acetyl-CoA C-acyltransferase (rxn03248_c0), EC 2.3.1.16, 2.3.1.9
   Acetyl-CoA + Hexanoyl-CoA <-> CoA + 3-Oxooctanoyl-CoA  (cytosol)
   Genes: CP102277_1_854 or CP102277_1_857

10. rxn03796 (rxn03796_c0), EC 2.3.1.16, 2.3.1.9
   CoA + Benzoyl acetyl-CoA <-> H+ + Acetyl-CoA + Benzoyl-CoA  (cytosol)
   Genes: CP102277_1_854 or CP102277_1_857

11. Acyl-CoA:acetyl-CoA C-acyltransferase (rxn05831_c0), EC 2.3.1.16, 2.3.1.9
   Acetyl-CoA + Acyl-CoA <-> CoA + 3-Oxoacyl-CoA  (cytosol)
   Genes: CP102277_1_854 or CP102277_1_857

12. Lauroyl-CoA:acetyl-CoA C-acyltransferase (rxn06510_c0), EC 2.3.1.16, 2.3.1.9
   Acetyl-CoA + Lauroyl-CoA <-> CoA + 3-Oxotetradecanoyl-CoA  (cytosol)
   Genes: CP102277_1_854 or CP102277_1_857

13. rxn07681 (rxn07681_c0), EC 2.3.1.16, 2.3.1.9
   Acetyl-CoA + OPC6-CoA <-> CoA + 3-Oxo-OPC8-CoA  (cytosol)
   Genes: CP102277_1_854 or CP102277_1_857

14. rxn07685 (rxn07685_c0), EC 2.3.1.16, 2.3.1.9
   Acetyl-CoA + OPC4-CoA <-> CoA + 3-Oxo-OPC6-CoA  (cytosol)
   Genes: CP102277_1_854 or CP102277_1_857

15. rxn07689 (rxn07689_c0), EC 2.3.1.16, 2.3.1.9
   Acetyl-CoA + (+)-7-Isojasmonic acid CoA <-> CoA + 3-Oxo-OPC4-CoA  (cytosol)
   Genes: CP102277_1_854 or CP102277_1_857

16. rxn07727 (rxn07727_c0), EC 2.3.1.16, 2.3.1.9
   Acetyl-CoA + (4Z,7Z,10Z,13Z,16Z,19Z)-Docosahexaenoyl-CoA <-> CoA + (6Z,9Z,12Z,15Z,18Z,21Z)-3-Oxotetracosahexa-6,9,12,15,18,21-enoyl-CoA  (cytosol)
   Genes: CP102277_1_854 or CP102277_1_857

17. rxn07743 (rxn07743_c0), EC 2.3.1.16, 2.3.1.9
   Acetyl-CoA + (4Z,7Z,10Z,13Z,16Z)-Docosapentaenoyl-CoA <-> CoA + (6Z,9Z,12Z,15Z,18Z)-3-Oxotetracosapenta-6,9,12,15,18-enoyl-CoA  (cytosol)
   Genes: CP102277_1_854 or CP102277_1_857

18. 7-methyl-3-oxo-6-octenoyl-CoA:acetyl-CoA C-acyltransferase (rxn07880_c0), EC 2.3.1.16, 2.3.1.9
   CoA + 7-Methyl-3-oxo-6-octenoyl-CoA <-> Acetyl-CoA + 5-Methylhex-4-enoyl-CoA  (cytosol)
   Genes: CP102277_1_854 or CP102277_1_857

19. 3-methylcrotonyl-CoA:acetyl-CoA C-acyltransferase (rxn07884_c0), EC 2.3.1.16, 2.3.1.9
   CoA + 5-Methyl-3-oxo-4-hexenoyl-CoA <-> H+ + Acetyl-CoA + Dimethylacryloyl-CoA  (cytosol)
   Genes: CP102277_1_854 or CP102277_1_857

20. acetyl-CoA C-acyltransferase, putative / 3-ketoacyl-CoA thiolase, putative (rxn03288_c0), EC 2.3.1.16, 2.3.1.9
   CoA + 3alpha,7alpha-Dihydroxy-5beta-24-oxocholestanoyl-CoA -> Propionyl-CoA + Chenodeoxyglycocholoyl-CoA  (cytosol)
   Genes: CP102277_1_854 or CP102277_1_857

21. 3-ketoacyl-CoA thiolase (rxn08767_c0), EC 2.3.1.16, 2.3.1.9
   CoA + 3-Oxostearoyl-CoA -> H+ + Acetyl-CoA + Palmitoyl-CoA  (cytosol)
   Genes: CP102277_1_854 or CP102277_1_857

Genes: CP102277_1_854, CP102277_1_857, CP102277_1_859